Benzoate degradation in Coprococcus sp. CAG:782 (metagenomic species pangenome msp_0668)
Subsystem of Gut microbiome atlas model msp_0668, a genome-scale metabolic model of Coprococcus sp. CAG:782 (metagenomic species pangenome msp_0668). It holds 5 reactions.
The model file names no subsystems; reactions are grouped by the subsystem or pathway that their identifiers have in BiGG, VMH, KEGG or MetaCyc, so a group may be only a fragment of its pathway.

reaction | equation | compartment | EC | gene rule | PMID
(S)-3-Hydroxybutanoyl-CoA:NADP+ oxidoreductase | NADPH + H+ + Acetoacetyl-CoA => NADP + (S)-3-Hydroxybutyryl-CoA | cytosol | 1.1.1.157 | - | -
4-Carboxymuconolactone carboxy-lyase | H+ + 4-Carboxymuconolactone <=> CO2 + 3-oxoadipate-enol-lactone | cytosol | 4.1.1.44 | - | -
4-Carboxymethylbut-3-en-4-olide enol-lactonohydrolase | H2O + 3-oxoadipate-enol-lactone => H+ + 3-Oxoadipate | cytosol | 3.1.1.24 | - | -
2-Hydroxy-2-hydropyrone-4,6-dicarboxylate:NAD+ 6-oxidoreductase | NAD + 2-Hydroxy-2-hydropyrone-4,6-dicarboxylate => NADH + H+ + 2-Pyrone-4,6-dicarboxylate | cytosol | 1.2.1.45 | - | -
2-Hydroxy-2-hydropyrone-4,6-dicarboxylate:NADP+ 6-oxidoreductase | NADP + 2-Hydroxy-2-hydropyrone-4,6-dicarboxylate <=> NADPH + H+ + 2-Pyrone-4,6-dicarboxylate | cytosol | 1.2.1.45 | - | -